One subsystem of AGORA 1.03 Bifidobacterium breve HPH0326, a genome-scale metabolic model of Bifidobacterium breve HPH0326: 14 reactions and 15 genes.

- L-2-amino-3-oxobutanoic acid + H+ -> ammonioacetone + CO2 in the cytosol. L-2-amino-3-oxobutanoate decarboxylation (spontaneous) (EC 1.1.1.381), no gene assigned.
- L-aspartate(1-) + ATP -> 4-Phospho-L-aspartate + ADP in the cytosol. aspartate kinase, irreversible, encoded by (6666666.58908.peg.232 and 6666666.58908.peg.233) or 6666666.58908.peg.428.
- L-Aspartate 4-semialdehyde + NADP+ + phosphate <-> 4-Phospho-L-aspartate + H+ + NADPH in the cytosol. aspartate-semialdehyde dehydrogenase (EC 1.2.1.11), encoded by 6666666.58908.peg.234.
- S-Aminomethyldihydrolipoylprotein + 5,6,7,8-Tetrahydrofolate -> Dihydrolipolprotein + 5,10-Methylenetetrahydrofolate + Ammonium in the cytosol. glycine cleavage complex (EC 2.1.2.10), encoded by 6666666.58908.peg.563.
- Dihydrolipolprotein + NAD+ -> H+ + Lipoylprotein + NADH in the cytosol. glycine-cleavage complex (EC 1.8.1.4), encoded by (6666666.58908.peg.563) or (6666666.58908.peg.563).
- L-homoserine + NAD+ <-> L-Aspartate 4-semialdehyde + H+ + NADH in the cytosol. homoserine dehydrogenase (NADH), encoded by 6666666.58908.peg.1257.
- L-homoserine + NADP+ <-> L-Aspartate 4-semialdehyde + H+ + NADPH in the cytosol. homoserine dehydrogenase (NADPH) (EC 1.1.1.3), encoded by 6666666.58908.peg.1257.
- ATP + L-homoserine -> ADP + H+ + O-phosphonato-L-homoserine(2-) in the cytosol. homoserine kinase (EC 2.7.1.39), encoded by 6666666.58908.peg.1256 or 6666666.58908.peg.58.
- H2O + O-phosphonato-L-homoserine(2-) -> phosphate + L-threonine in the cytosol. Threonine Synthase (EC 4.2.3.1), encoded by 6666666.58908.peg.1979.
- L-threonine -> acetaldehyde + Glycine in the cytosol. Threonine aldolase, encoded by 6666666.58908.peg.687.
- L-threonine -> 2-Oxobutanoate + Ammonium in the cytosol. L-Threonine Deaminase (EC 4.3.1.19), encoded by 6666666.58908.peg.2.
- 3-Phospho-D-glycerate + NAD+ <-> 3-phosphonatooxypyruvate(3-) + H+ + NADH in the cytosol. 3-Phospho-D-glycerateNAD+ 2-oxidoreductase, encoded by 6666666.58908.peg.1389 or 6666666.58908.peg.822.
- 3-phosphonatooxypyruvate(3-) + L-glutamate(1-) -> 2-Oxoglutarate + O-Phospho-L-serine in the cytosol. Phosphoserine Transaminase (EC 2.6.1.52), encoded by 6666666.58908.peg.1056.
- H2O + O-Phospho-L-serine -> phosphate + L-serine in the cytosol. Phosphoserine Phosphatase (L-Serine) (EC 3.1.3.3), encoded by 6666666.58908.peg.881.

Genes: 6666666.58908.peg.234, 6666666.58908.peg.232, 6666666.58908.peg.233, 6666666.58908.peg.428, 6666666.58908.peg.563, 6666666.58908.peg.1257, 6666666.58908.peg.1256, 6666666.58908.peg.58, 6666666.58908.peg.1389, 6666666.58908.peg.822, 6666666.58908.peg.1056, 6666666.58908.peg.881, 6666666.58908.peg.687, 6666666.58908.peg.2, 6666666.58908.peg.1979

Subsystem: Glycine, serine, alanine, and threonine metabolism